One subsystem of Path2Models BMID000000141835, a genome-scale metabolic model of Gallibacterium anatis (strain UMN179): 9 reactions and 5 genes.
The model assigns no subsystems; reactions are grouped by the KEGG pathway of their KEGG reaction, so a group may be only a fragment of its pathway. Arrows are two-way because the pipeline did not curate directions.

1. (S)-3-Hydroxybutanoyl-CoA hydro-lyase, EC 4.2.1.-, 4.2.1.116, 4.2.1.17, 4.2.1.55
   H2O + crotonoyl-CoA(4-) <=> (S)-3-hydroxybutanoyl-CoA(4-)  (intracellular)
   Genes: UMN179_01473

2. (S)-3-Hydroxybutanoyl-CoA:NADP+ oxidoreductase, EC 1.1.1.157, 1.1.1.35
   H(+) + acetoacetyl-CoA(4-) + NADPH <=> (S)-3-hydroxybutanoyl-CoA(4-) + NADP(+)  (intracellular)
   Genes: UMN179_01473

3. Succinyl-CoA:acetyl-CoA C-acyltransferase, EC 2.3.1.-, 2.3.1.16, 2.3.1.174
   CoA + 3-oxoadipyl-CoA(5-) <=> acetyl-CoA(4-) + succinyl-CoA(5-)  (intracellular)
   Genes: UMN179_01472

4. acetaldehyde:NAD+ oxidoreductase (CoA-acetylating), EC 1.2.1.10
   H(+) + NADH(2-) + acetyl-CoA(4-) <=> CoA + acetaldehyde + NAD(+)  (intracellular)
   Genes: UMN179_01404 or MetaCyc_GHKG_1454_MONOMER

5. benzoate:CoA ligase (AMP-forming), EC 6.2.1.25
   diphosphate(3-) + AMP + benzoyl-CoA <=> CoA + benzoate + ATP  (intracellular)

6. 2-Carboxy-2,5-dihydro-5-oxofuran-2-acetate lyase (decyclizing), EC 5.5.1.2
   H(+) + 3-carboxy-cis,cis-muconate(3-) <=> 2-(carboxylatomethyl)-5-oxo-2,5-dihydro-2-furoate(2-)  (intracellular)

7. 4-Carboxymuconolactone carboxy-lyase, EC 4.1.1.44
   H(+) + 2-(carboxylatomethyl)-5-oxo-2,5-dihydro-2-furoate(2-) <=> CO(2) + 5-oxo-4,5-dihydro-2-furylacetate  (intracellular)
   Genes: MetaCyc_GHKG_1296_MONOMER

8. 4-carboxymethylbut-3-en-4-olide enol-lactonohydrolase, EC 3.1.1.24
   H2O + 5-oxo-4,5-dihydro-2-furylacetate <=> H(+) + 3-oxoadipate  (intracellular)

9. Protocatechuate:oxygen 3,4-oxidoreductase (decyclizing), EC 1.13.11.3
   2 H(+) + 3-carboxy-cis,cis-muconate(3-) <=> 3,4-dihydroxybenzoate + dioxygen  (intracellular)

Genes: UMN179_01473, UMN179_01472, UMN179_01404, MetaCyc_GHKG_1454_MONOMER, MetaCyc_GHKG_1296_MONOMER

Subsystem: Benzoate degradation